AGORA2 Mycobacterium abscessus 4S 0116 R: Terpenoid backbone biosynthesis
Organism: Mycobacterium abscessus 4S 0116 R
15 reactions and 9 genes.
Reactions are grouped by the subsystem they have in other AGORA2 strains.

reaction | equation | compartment | EC | gene rule | PMID
1-deoxy-D-xylulose 5-phosphate synthase | Glyceraldehyde 3-phosphate + H+ + Pyruvate → CO2 + 1-deoxy-D-xylulose 5-phosphate | cytoplasm | 4.1.3.37 | 1001725.3.2682.peg | -
1-deoxy-D-xylulose reductoisomerase, reversible | 1-deoxy-D-xylulose 5-phosphate + H+ + NADPH ⇌ 2-C-methyl-D-erythritol 4-phosphate + NADP+ | cytoplasm | 1.1.1.267 | HJ96_RS08675 or HJ96_RS09085 | -
2-C-methyl-D-erythritol 4-phosphate cytidylyltransferase | 2-C-methyl-D-erythritol 4-phosphate + CTP + H+ → 4-(cytidine 5-diphospho)-2-C-methyl-D-erythritol + Diphosphate | cytoplasm | 2.7.7.60 | HJ96_RS19690 | -
4-(cytidine 5-diphospho)-2-C-methyl-D-erythritol kinase | 4-(cytidine 5-diphospho)-2-C-methyl-D-erythritol + ATP → 2-phospho-4-(cytidine 5-diphospho)-2-C-methyl-D-erythritol + ADP + H+ | cytoplasm | 2.7.1.148 | HJ96_RS17135 | -
2-C-methyl-D-erythritol 2,4-cyclodiphosphate synthase | 2-phospho-4-(cytidine 5-diphospho)-2-C-methyl-D-erythritol → 2-C-methyl-D-erythritol 2,4-cyclodiphosphate + CMP | cytoplasm | 4.6.1.12 | HJ96_RS19685 | -
2C-methyl-D-erythritol 2,4 cyclodiphosphate dehydratase | 2-C-methyl-D-erythritol 2,4-cyclodiphosphate + NADH → 1-hydroxy-2-methyl-2-(E)-butenyl 4-diphosphate + H2O + NAD+ | cytoplasm | 1.17.7.1 | HJ96_RS09095 | -
1-hydroxy-2-methyl-2-(E)-butenyl 4-diphosphate reductase (dmpp) | 1-hydroxy-2-methyl-2-(E)-butenyl 4-diphosphate + H+ + NADH → Dimethylallyl diphosphate + H2O + NAD+ | cytoplasm | 1.17.1.2 | HJ96_RS16530 | -
4-hydroxy-3-methylbut-2-enyl diphosphate reductase (NADP), reversible | 1-hydroxy-2-methyl-2-(E)-butenyl 4-diphosphate + H+ + NADPH ⇌ Dimethylallyl diphosphate + H2O + NADP+ | cytoplasm | 1.17.1.2 | HJ96_RS16530 | -
1-hydroxy-2-methyl-2-(E)-butenyl 4-diphosphate reductase (ipdp) | 1-hydroxy-2-methyl-2-(E)-butenyl 4-diphosphate + H+ + NADH → H2O + Isopentenyl diphosphate + NAD+ | cytoplasm | 1.17.1.2 | HJ96_RS16530 | -
geranylgeranyltranstransferase | 2-trans,6-trans,10-trans-geranylgeranyl diphosphate(3-) + Isopentenyl diphosphate → all-trans-Pentaprenyl diphosphate + Diphosphate | cytoplasm | 2.5.1.81 | HJ96_RS05060 | -
trans-pentaprenyltranstransferase | Isopentenyl diphosphate + all-trans-Pentaprenyl diphosphate → all-trans-Hexaprenyl diphosphate + Diphosphate | cytoplasm | 2.5.1.90 | HJ96_RS05060 | -
trans-hexaprenyltranstransferase | all-trans-Hexaprenyl diphosphate + Isopentenyl diphosphate → all-trans-Heptaprenyl diphosphate + Diphosphate | cytoplasm | 2.5.1.30 | HJ96_RS05060 | -
all-trans-Heptaprenyltransferase | all-trans-Heptaprenyl diphosphate + Isopentenyl diphosphate → all-trans-Octaprenyl diphosphate + Diphosphate | cytoplasm | 2.5.1.90 | HJ96_RS05060 | -
All-trans-Octaprenyltransferase | Isopentenyl diphosphate + all-trans-Octaprenyl diphosphate → all-trans-Nonaprenyl diphosphate; solanesyl diphosphate + Diphosphate | cytoplasm | - | HJ96_RS05060 | -
isopentenyl-diphosphateNAD(P)+ oxidoreductase | 1-hydroxy-2-methyl-2-(E)-butenyl 4-diphosphate + H+ + NADPH → H2O + Isopentenyl diphosphate + NADP+ | cytoplasm | 1.17.1.2 | HJ96_RS16530 | -